One subsystem of AGORA2 Escherichia coli E2348 69, a genome-scale metabolic model of Escherichia coli E2348 69, version 2.01: 17 reactions and 11 genes.

reaction | equation | compartment | EC | gene rule | PMID
8-amino-7-oxononanoate synthase | L-alanine + proton + Pimeloyl-CoA ⇌ 8-Amino-7-oxononanoate + Carbon dioxide + Coenzyme A | cytosol | 2.3.1.47 | - | -
adenosylmethionine-8-amino-7-oxononanoate transaminase | 8-Amino-7-oxononanoate + S-Adenosyl-L-methionine ⇌ S-Adenosyl-4-methylthio-2-oxobutanoate + 7,8-Diaminononanoate | cytosol | 2.6.1.62 | 216593.1.1364.peg | -
dethiobiotin synthase | ATP + Carbon dioxide + 7,8-Diaminononanoate → ADP + Dethiobiotin + 3 proton + hydrogenphosphate | cytosol | 6.3.3.3 | 216593.1.1368.peg or 216593.1.361.peg | -
Biotin synthase | S-Adenosyl-L-methionine + Dethiobiotin + Sulfur → Biotin + 5-Deoxyadenosine + proton + L-methionine | cytosol | 2.8.1.6 | 216593.1.1365.peg | -
Biotin-amide amidohydrolase | Biotin amide + Water ⇌ Biotin + Ammonium | cytosol | - | L890_RS09445 or WP_001314333.1 | -
biotin-carboxyl-carrier-protein:carbon-dioxide ligase (ADP-forming) | Holocarboxylase (biotin covalent bound to Lys residue of apoC) + ATP + Bicarbonate → ADP + Carboxybiotin-carboxyl-carrier protein + proton + hydrogenphosphate | cytosol | - | (L890_RS21635 and unknown gene and L890_RS21640 and L890_RS19795) or WP_000815561.1 | -
Biotinidase (Biotin) | Biocytin + Water → Biotin + L-lysine | cytosol | 3.5.1.12 | L890_RS09445 or WP_001314333.1 | -
Malonyl-CoA methyltransferase BioC | S-Adenosyl-L-methionine + Malonyl-CoA → S-Adenosyl-L-homocysteine + Malonyl-CoA methyl ester | cytosol | 2.1.1.197 | - | -
Malonyl-CoA condensation catalyzed by FabH | proton + Malonyl-[acyl-carrier protein] + Malonyl-CoA methyl ester → 3-ketoglutaryl-ACP methyl ester + Carbon dioxide + Coenzyme A | cytosol | - | - | -
3-ketoacyl-ACP-reductase (FabG) | 3-ketoglutaryl-ACP methyl ester + proton + Nicotinamide adenine dinucleotide phosphate - reduced → 3-hydroxyglutaryl-ACP methyl ester + Nicotinamide adenine dinucleotide phosphate | cytosol | - | - | -
3-hydroxyacyl-ACP-dehydratase (FabZ) | 3-hydroxyglutaryl-ACP methyl ester → Enoylglutaryl-ACP methyl ester + Water | cytosol | - | - | -
Enoyl-ACP-reductase (FabI) | Enoylglutaryl-ACP methyl ester + proton + Nicotinamide adenine dinucleotide phosphate - reduced → Glutaryl-ACP methyl ester + Nicotinamide adenine dinucleotide phosphate | cytosol | - | - | -
Glutaryl-ACP condensation catalyzed by FabB or FabF | Glutaryl-ACP methyl ester + proton + Malonyl-[acyl-carrier protein] → 3-ketopimeloyl-ACP methyl ester + acyl carrier protein + Carbon dioxide | cytosol | - | - | -
3-ketoacyl-ACP-reductase (FabG) | 3-ketopimeloyl-ACP methyl ester + proton + Nicotinamide adenine dinucleotide phosphate - reduced → 3-hydroxypimeloyl-ACP methyl ester + Nicotinamide adenine dinucleotide phosphate | cytosol | - | - | -
3-hydroxyacyl-ACP-dehydratase (FabZ) | 3-hydroxypimeloyl-ACP methyl ester → Enoylpimeloyl-ACP methyl ester + Water | cytosol | - | - | -
Enoyl-ACP-reductase (FabI) | Enoylpimeloyl-ACP methyl ester + proton + Nicotinamide adenine dinucleotide phosphate - reduced → Nicotinamide adenine dinucleotide phosphate + Pimeloyl-ACP methyl ester | cytosol | - | - | -
Cleavage of ester from pimeloyl-ACP methyl ester (BioH) | Water + Pimeloyl-ACP methyl ester → proton + methanol + Pimeloyl-ACP | cytosol | 3.1.1.85 | 216593.1.4136_4.peg | -

Subsystem: Biotin metabolism